Purine and Pyrimidine Biosynthesis in an organism or community that the file does not name
Subsystem of AalgeraePRA339 (maureencarey/paradigm), a genome-scale metabolic model of an organism or community that the file does not name. It holds 5 reactions and 4 genes.
The model file names no subsystems; reactions are grouped by the subsystem or pathway that their identifiers have in BiGG, VMH, KEGG or MetaCyc, so a group may be only a fragment of its pathway.

1. CTP synthase (glutamine), EC 6.3.4.2
   ATP + L-Glutamine + H2O + UTP → ADP + CTP + L-Glutamate + 2 H+ + Phosphate  (cytosol)
   Genes: H312_00760-t26_1-p1

2. YUMP synthetase
   Alpha-D-Ribose 5-phosphate + Uracil → H2O + Pseudouridine 5 phosphate C9H11N2O9P  (cytosol)
   Genes: H312_00920-t26_1-p1 or H312_01091-t26_1-p1 or H312_02360-t26_1-p1

3. GMP reductase, EC 1.7.1.7
   GMP + 2 H+ + Nicotinamide adenine dinucleotide phosphate - reduced → IMP + Nicotinamide adenine dinucleotide phosphate + Ammonium  (cytosol)

4. Adenylosuccinate synthase, EC 6.3.4.4
   L-Aspartate + GTP + IMP → N6-(1,2-Dicarboxyethyl)-AMP + GDP + 2 H+ + Phosphate  (cytosol)

5. Adenylsuccinate lyase, EC 4.3.2.2
   N6-(1,2-Dicarboxyethyl)-AMP ⇌ AMP + Fumarate  (cytosol)

Genes: H312_00760-t26_1-p1, H312_00920-t26_1-p1, H312_01091-t26_1-p1, H312_02360-t26_1-p1